Protein export - Chlamydia muridarum Nigg3 clone G0.1.1
KEGG pathway cmm03060
Organism: Chlamydia muridarum Nigg3 clone G0.1.1 (Prokaryotes > Bacteria > Chlamydiota > Chlamydia)
The steps and any description are KEGG's general ones. This genome's genes are matched to them by orthology.
Only part of this genome's gene assignments is listed here.
Class: Genetic Information Processing > Folding, sorting and degradation

## Genes
secA (NC80_00380): preprotein translocase subunit SecA [K03070; EC 7.4.2.8]
NC80_01440: signal peptidase [K03100; EC 3.4.21.89]
NC80_03465: peptidase A8 [K03101; EC 3.4.23.36]
NC80_01465: signal recognition particle [K03106; EC 3.6.5.4]
